AGORA2 Bacillus wiedmannii MM3: Cholesterol metabolism
Organism: Bacillus wiedmannii MM3
5 reactions and 8 genes.

reaction | equation | compartment | EC | gene rule | PMID
DMATT: Dimethylallyltranstransferase | Dimethylallyl diphosphate + Isopentenyl diphosphate -> Geranyl diphosphate + Diphosphate | cytosol | 2.5.1.1 | unknown gene and BCERE0006_RS19675 and unknown genes | -
GRTT: Geranyltranstransferase | Geranyl diphosphate + Isopentenyl diphosphate -> Farnesyl diphosphate + Diphosphate | cytosol | 2.5.1.10 | unknown genes and BCERE0006_RS19675 and unknown gene) or BCERE0006_RS19675 | -
FRTT: Farnesyltranstransferase | Farnesyl diphosphate + Isopentenyl diphosphate -> 2-trans,6-trans,10-trans-geranylgeranyl diphosphate(3-) + Diphosphate | cytosol | 2.5.1.29 | (BCERE0006_RS06985 or WP_000776075.1) or BCERE0006_RS06975 | -
FT: Farnesyltranstransferase (Trans, Trans, Cis-Geranylgeranyl Diphosphate-Generating) | Farnesyl diphosphate + Isopentenyl diphosphate -> Diphosphate + trans,trans,cis-Geranylgeranyl diphosphate | cytosol | 2.5.1.- | BCERE0006_RS17900 | -
SQLE: Squalene epoxidase (nad[c]) | H+ + NADH + O2 + squalene -> (S)-2,3-epoxysqualene + H2O + NAD+ | cytosol | - | WP_000082674.1 or WP_000746533.1 or WP_000094058.1 | -

Genes: BCERE0006_RS19675, BCERE0006_RS06985, WP_000776075.1, BCERE0006_RS06975, BCERE0006_RS17900, WP_000082674.1, WP_000746533.1, WP_000094058.1